Lysine biosynthesis in Lactiplantibacillus plantarum CMPG5300
Subsystem of Lactobacillus plantarum CMPG5300 (Tjmoutinho/Lactobacillus), a genome-scale metabolic model of Lactiplantibacillus plantarum CMPG5300. It holds 7 reactions and 4 genes.
The model file names no subsystems; reactions are grouped by the subsystem or pathway that their identifiers have in BiGG, VMH, KEGG or MetaCyc, so a group may be only a fragment of its pathway.

reaction | equation | compartment | EC | gene rule | PMID
rxn01972_c: N6-Acetyl-LL-2,6-diaminoheptanedioate amidohydrolase | H2O + N-acetyl-LL-2,6-diaminopimelate ⇌ Acetate + LL-2,6-Diaminopimelate | cytosol | 3.5.1.47 | 1304889_._3_._peg_._1975 | -
rxn01974_c: LL-2,6-Diaminoheptanedioate 2-epimerase | LL-2,6-Diaminopimelate ⇌ meso-2,6-Diaminopimelate | cytosol | 5.1.1.7 | 1304889_._3_._peg_._1902 | -
rxn00313_c: meso-2,6-diaminoheptanedioate carboxy-lyase (L-lysine-forming) | H+ + meso-2,6-Diaminopimelate ⇌ CO2 + L-Lysine | cytosol | 4.1.1.20 | 1304889_._3_._peg_._1505 | -
rxn02011_c: UDP-N-acetylmuramoyl-L-alanyl-D-glutamate:(L)-meso-2,6-diaminoheptanedioate gamma-ligase (ADP-forming) | ATP + meso-2,6-Diaminopimelate + UDP-N-acetylmuramoyl-L-alanyl-D-glutamate → ADP + Phosphate + H+ + UDP-N-acetylmuramoyl-L-alanyl-D-gamma-glutamyl-meso-2-6-diaminopimelate | cytosol | 6.3.2.13 | - | -
rxn03164_c: UDP-N-acetylmuramoyl-L-alanyl-D-glutamyl-meso-2,6-diaminoheptanedioate:D-alanyl-D-alanine ligase(ADP-forming) | ATP + Ala-Ala + UDP-N-acetylmuramoyl-L-alanyl-D-gamma-glutamyl-meso-2-6-diaminopimelate → ADP + Phosphate + H+ + UDP-N-acetylmuramoyl-L-alanyl-D-glutamyl-6-carboxy-L-lysyl-D-alanyl- D-alanine | cytosol | 6.3.2.10, 6.3.2.15 | - | -
rxn03012_c: rxn03012 | L-2-Amino-6-oxopimelate → H2O + H+ + tetrahydrodipicolinate | cytosol | 3.5.99.- | - | -
rxn03030_c: Acetyl-CoA:L-2,3,4,5-tetrahydrodipicolinate N2-acetyltransferase | H2O + Acetyl-CoA + tetrahydrodipicolinate ⇌ CoA + L-2-Acetamido-6-oxopimelate | cytosol | 2.3.1.89 | 1304889_._3_._peg_._1976 | -

Genes: 1304889_._3_._peg_._1976, 1304889_._3_._peg_._1902, 1304889_._3_._peg_._1975, 1304889_._3_._peg_._1505